Cell Envelope Biosynthesis, Lipid A Biosynthesis in Pseudomonas putida KT2440
Subsystem of m9-EX_glc_e7.44-osmotic_stress_7minContext_Model (extrevaro/e-merlin), a genome-scale metabolic model of Pseudomonas putida KT2440. It holds 13 reactions and 14 genes.
The model file names no subsystems; reactions are grouped by the subsystem or pathway that their identifiers have in BiGG, VMH, KEGG or MetaCyc, so a group may be only a fragment of its pathway.

reaction | equation | compartment | EC | gene rule | PMID
UAGAAT2_1: UDP N acetylglucosamine acyltransferase  hydroxydecanoyl | (R)-3-Hydroxydecanoyl-[acyl-carrier protein] + UDP-N-acetyl-D-glucosamine <-> Acyl carrier protein + UDP 3 O 3 hydroxydecanoyl N acetylglucosamine | cytosol | - | PP_1603 and PP_1915 | -
UHGADA2_1: UDP 3 O acetylglucosamine deacetylase  hydroxydecanoil | H2O + UDP 3 O 3 hydroxydecanoyl N acetylglucosamine -> Acetate + UDP 3 O 3 hydroxydecanoyl D glucosamine | cytosol | - | PP_1343 | -
U23GAAT2_1: UDP 3 O  3 hydroxymyristoyl glucosamine acyltransferase | (R)-3-Hydroxydodecanoyl-[acyl-carrier protein] + UDP 3 O 3 hydroxydecanoyl D glucosamine -> Acyl carrier protein + H+ + UDP 2 3 3 hydroxydode decanoyl glucosamine | cytosol | - | PP_1601 | -
LPADSS2_1: Lipid A disaccaride synthase | 2 3 3 hydroxydode decanoyl beta D glucosaminyl 1 phosphate + UDP 2 3 3 hydroxydode decanoyl glucosamine -> H+ + Lipid A Disaccharide dode and decanoyl + UDP C9H11N2O12P2 | cytosol | - | PP_1604 | -
TDSK2: Tetraacyldisaccharide 4 kinase | ATP C10H12N5O13P3 + Lipid A Disaccharide dode and decanoyl -> ADP C10H12N5O10P2 + H+ + Lipid IV A pseudomonas 2 3 2 3 Bis beta hydroxydeca dodecayl D glucosaminyl 1 6 beta D glucosamine 1 4 bisphosphate | cytosol | - | PP_1900 | -
MOAT_kt: 3 deoxy D manno octulosonic acid transferase | CMP-3-deoxy-D-manno-octulosonate + Lipid IV A pseudomonas 2 3 2 3 Bis beta hydroxydeca dodecayl D glucosaminyl 1 6 beta D glucosamine 1 4 bisphosphate -> CMP C9H12N3O8P + H+ + KDO lipid IV A pseudomonas | cytosol | - | PP_4928 | -
MOAT2_kt: 3 deoxy D manno octulosonic acid transferase | CMP-3-deoxy-D-manno-octulosonate + KDO lipid IV A pseudomonas -> CMP C9H12N3O8P + H+ + KDO 2 lipid IV A pseudomonas | cytosol | - | PP_4928 | -
EDTXS1_kt: Endotoxin Synthesis  lauroyl transferase | Dodecanoyl-ACP (n-C12:0ACP) + KDO 2 lipid IV A pseudomonas -> Acyl carrier protein + KDO 2 lipid IV A kt with laurate | cytosol | - | PP_0063 or PP_1735 | -
EDTXS2_kt: Endotoxin Synthesis  myristoyl transferase | Dodecanoyl-ACP (n-C12:0ACP) + KDO 2 lipid IV A kt with laurate -> Acyl carrier protein + KDO 2 lipid A | cytosol | - | PP_0063 or PP_1735 | -
LIPAH: Kdo 2  hexa acyl lipid A hydroxylase | 2 2-Oxoglutarate + KDO 2 lipid A + 2 O2 -> 2 CO2 + KDO 2 lipid A hydroxilated + 2 Succinate | cytosol | - | PP_2423 or PP_4570 | -
HEPT1_kt: Heptosyltransferase I  LPS core synthesis | ADP-L-glycero-D-manno-heptose + KDO 2 lipid A hydroxilated -> ADP C10H12N5O10P2 + H+ + Heptosyl kdo2 lipidA from pseudomonas | cytosol | - | PP_0342 | -
HEPT2_kt: Heptosyltransferase II  LPS core synthesis | ADP-L-glycero-D-manno-heptose + Heptosyl kdo2 lipidA from pseudomonas -> ADP C10H12N5O10P2 + H+ + Heptosyl heptosyl kdo2 lipidA from pseudomonas | cytosol | - | PP_0341 | -
USHD1: UDP sugar hydrolase pseudomonas specific | H2O + UDP 2 3 3 hydroxydode decanoyl glucosamine -> 2 H+ + 2 3 3 hydroxydode decanoyl beta D glucosaminyl 1 phosphate + UMP C9H11N2O9P | cytosol | - | PP_2902 | -

Genes: PP_0063, PP_1735, PP_0342, PP_0341, PP_2423, PP_4570, PP_1604, PP_4928, PP_1900, PP_1601, PP_1603, PP_1915, PP_1343, PP_2902